Organism: Bacteroides ovatus ATCC 8483
Category: Metabolite Pathway / Metabolic
Propagated by homology from SMP0000941

Summary
The sulfur metabolism pathway starts in three possible ways. The first is the uptake of sulfate through an active transport reaction via a sulfate transport system containing an ATP-binding protein which hydrolyses ATP. Sulfate is converted by the sulfate adenylyltransferase enzymatic complex to adenosine phosphosulfate through the addition of adenine from a molecule of ATP, along with one phosphate group. Adenosine phosphosulfate is further converted to phoaphoadenosine phosphosulfate through an ATP hydrolysis and dehydrogenation reaction by the adenylyl-sulfate kinase. Phoaphoadenosine phosphosulfate is finally dehydrogenated and converted to sulfite by phosphoadenosine phosphosulfate reductase. This reaction requires magnesium, and adenosine 3',5'-diphosphate is the bi-product. A thioredoxin is also oxidized. Sulfite can also be produced from the dehydrogenation of cyanide along with the conversion of thiosulfate to thiocyanate by the thiosulfate sulfurtransferase enzymatic complex. Sulfite next undergoes a series of reactions that lead to the production of pyruvic acid, which is a precursor for pathways such as gluconeogenesis. The first reaction in this series is the conversion of sulfite to hydrogen sulfide through hygrogenation and the deoxygenation of sulfite to form a water molecule. The reaction is catalyzed by the sulfite reductase [NADPH] flavoprotein alpha and beta components. Siroheme, 4Fe-4S, flavin mononucleotide, and FAD function as cofactors or prosthetic groups. Hydrogen sulfide next undergoes dehydrogenation in a reversible reaction to form L-Cysteine and acetic acid, via the cysteine synthase complex and the coenzyme pyridoxal 5'-phosphate. L-Cysteine is dehydrogenated and converted to 2-aminoacrylic acid (a bronsted acid) and hydrogen sulfide(which may be reused) by a larger enzymatic complex composed of cysteine synthase A/B, protein malY, cystathionine-β-lyase, and tryptophanase, along with the coenzyme pyridoxal 5'-phosphate. 2-aminoacrylic acid isomerizes to 2-iminopropanoate, which along with a water molecule and a hydrogen ion is lastly converted to pyruvic acid and ammonium in a spontaneous fashion. The second possible initial starting point for sulfur metabolism is the import of taurine(an alternate sulfur source) into the cytoplasm via the taurine ABC transporter complex. Taurine, oxoglutaric acid, and oxygen are converted to sulfite by the alpha-ketoglutarate-dependent taurine dioxygenase. Carbon dioxide, succinic acid, and aminoacetaldehyde are bi-products of this reaction. Sulfite next enters pyruvic acid synthesis as already described. The third variant of sulfur metabolism starts with the import of an alkyl sulfate, in this case 1-butanesulfonate, into the cytoplasm via an aliphatic sulfonate ABC transporter complex which hydrolyses ATP. 1-butanesulfonate is dehydrogenated and along with oxygen is converted to sulfite and betaine aldehyde by the FMNH2-dependent alkanesulfonate monooxygenase enzyme. Water and flavin mononucleotide(which is used in a subsequent reaction as a prosthetic group) are also produced. Sulfite is next converted to pyruvic acid by the process already described.

Pathway: Sulfur Metabolism (Propanesulfonate) (SMP0442301)